allOutput (diCenzo-GC/S_meliloti_pSymA_swapping): Folate biosynthesis
Organism: an organism or community that the file does not name
13 reactions and 12 genes.
The model file names no subsystems; reactions are grouped by the subsystem or pathway that their identifiers have in BiGG, VMH, KEGG or MetaCyc, so a group may be only a fragment of its pathway.

1. GTP 7,8-8,9-dihydrolase, EC 3.5.4.16
   H2O + GTP → Formamidopyrimidine nucleoside triphosphate  (cytosol)
   Genes: Annotated_BL225C.CDS.8189

2. Formamidopyrimidine nucleoside triphosphate 7,8-8,9-dihydrolase, EC 3.5.4.16
   H2O + Formamidopyrimidine nucleoside triphosphate ⇌ H+ + Formate + 2,5-Diaminopyrimidine nucleoside triphosphate  (cytosol)
   Genes: Annotated_BL225C.CDS.8189

3. GTP 7,8-8,9-dihydrolase, EC 3.5.4.16
   2,5-Diaminopyrimidine nucleoside triphosphate ⇌ 2,5-Diamino-6-(5'-triphosphoryl-3',4'-trihydroxy-2'-oxopentyl)- amino-4-oxopyrimidine  (cytosol)
   Genes: Annotated_BL225C.CDS.8189

4. 2-Amino-4-hydroxy-6-(erythro-1,2,3-trihydroxypropyl), EC 3.5.4.16
   2,5-Diamino-6-(5'-triphosphoryl-3',4'-trihydroxy-2'-oxopentyl)- amino-4-oxopyrimidine → H2O + 7,8-Dihydroneopterin 3'-triphosphate  (cytosol)
   Genes: Annotated_BL225C.CDS.8189

5. 2-Amino-4-hydroxy-6-(erythro-1,2,3-trihydroxypropyl), EC 3.1.3.1
   3 H2O + 7,8-Dihydroneopterin 3'-triphosphate → 3 H+ + 3 Phosphate + Dihydroneopterin  (cytosol)
   Genes: (Annotated_BL225C.CDS.8025 or Annotated_BL225C.CDS.9946) or (Annotated_BL225C.CDS.12810 or Annotated_BL225C.CDS.6990)

6. 2-Amino-4-hydroxy-6-(D-erythro-1,2,3-trihydroxypropyl)-7,8-, EC 4.1.2.25
   Dihydroneopterin ⇌ Glycolaldehyde + 6-hydroxymethyl dihydropterin  (cytosol)
   Genes: Annotated_BL225C.CDS.8696

7. 2-Amino-4-hydroxy-6-hydroxymethyl-7,8-dihydropteridine:4-, EC 2.5.1.15
   ABEE + 6-hydroxymethyl dihydropterin ⇌ H2O + Dihydropteroate  (cytosol)
   Genes: Annotated_BL225C.CDS.8697

8. 7,8-dihydropteroate:L-glutamate ligase (ADP-forming), EC 6.3.2.12, 6.3.2.17
   ATP + L-Glutamate + Dihydropteroate → H+ + Phosphate + ADP + Dihydrofolate  (cytosol)
   Genes: Annotated_BL225C.CDS.10272 and Annotated_BL225C.CDS.10272

9. ATP:2-amino-4-hydroxy-6-hydroxymethyl-7,8-dihydropteridine, EC 2.7.6.3
   ATP + 6-hydroxymethyl dihydropterin ⇌ AMP + 2-Amino-4-hydroxy-6-hydroxymethyl-7-8-dihydropteridinediphosphate  (cytosol)
   Genes: Annotated_BL225C.CDS.8695

10. 2-Amino-4-hydroxy-6-hydroxymethyl-7,8-dihydropteridine-, EC 2.5.1.15
   ABEE + 2-Amino-4-hydroxy-6-hydroxymethyl-7-8-dihydropteridinediphosphate → PPi + Dihydropteroate  (cytosol)
   Genes: Annotated_BL225C.CDS.8697

11. chorismate:L-glutamine aminotransferase, EC 2.6.1.85
   L-Glutamine + Chorismate ⇌ L-Glutamate + ADC  (cytosol)
   Genes: Annotated_BL225C.CDS.9761 or Annotated_BL225C.CDS.9343 or Annotated_BL225C.CDS.9343

12. Tetrahydrofolate:L-glutamate gamma-ligase (ADP-forming), EC 6.3.2.17
   Tetrahydrofolate + ATP + L-Glutamate → H+ + Phosphate + ADP + THF-L-glutamate  (cytosol)
   Genes: Annotated_BL225C.CDS.10272 and Annotated_BL225C.CDS.10272

13. 4-amino-4-deoxychorismate pyruvate-lyase, EC 4.1.3.38
   ADC → H+ + Pyruvate + ABEE  (cytosol)
   Genes: Annotated_BL225C.CDS.9762